2702.472 (emmamglass/bacterialvaginosis_interactions): Pyrimidine metabolism
Organism: Gardnerella vaginalis
32 reactions and 32 genes.
The model file names no subsystems; reactions are grouped by the subsystem or pathway that their identifiers have in BiGG, VMH, KEGG or MetaCyc, so a group may be only a fragment of its pathway.
Gene identifiers with a prefix, such as oek:FFI11_013145, appear to be sequence matches in KEGG and can belong to other species.

1. Cytidylate Kinase (rxn27766_c), EC 2.7.4.14, 2.7.4.25
   ATP + CMP + H+ ⇌ ADP + CDP  (cytosol)
   Genes: oek:FFI11_013145

2. 2'-Deoxycytidine diphosphate:oxidized-thioredoxin 2'-oxidoreductase (rxn30430_c), EC 1.17.4.1
   CDP + trdrd ⇌ H2O + dCDP + trdox  (cytosol)
   Genes: jpo:G7058_09485 or kcr:Kcr_0134 or gva:HMPREF0424_0177 or gvg:HMPREF0421_21333

3. Cytidylate Kinase (rxn28376_c), EC 2.7.4.14, 2.7.4.25
   dCMP + ATP + H+ ⇌ dCDP + ADP  (cytosol)
   Genes: oek:FFI11_013145

4. 2'-Deoxyuridine 5'-diphosphate:oxidized-thioredoxin (rxn30431_c), EC 1.17.4.1
   trdrd + UDP ⇌ dUDP + trdox + H2O  (cytosol)
   Genes: jpo:G7058_09485 or kcr:Kcr_0134 or gva:HMPREF0424_0177 or gvg:HMPREF0421_21333

5. ATP:dUMP phosphotransferase (rxn30447_c), EC 2.7.4.4, 2.7.4.9
   ATP + H+ + dUMP ⇌ ADP + dUDP  (cytosol)
   Genes: gva:HMPREF0424_1272

6. Atp:Dudp Phosphotransferase (rxn01678_c), EC 2.7.4.6
   ATP + dUDP ⇌ ADP + dUTP  (cytosol)

7. Dctp Deaminase (rxn32567_c), EC 3.5.4.13
   dCTP + H2O + H+ ⇌ dUTP + NH3  (cytosol)
   Genes: gva:HMPREF0424_1348

8. Dutp Pyrophosphatase (rxn32257_c), EC 3.6.1.19, 3.6.1.23
   H2O + dUTP → dUMP + PPi + 2 H+  (cytosol)
   Genes: cst:CLOST_0588 or gva:HMPREF0424_0340 or gva:HMPREF0424_0703

9. 5'-Nucleotidase (Dump) (rxn29956_c), EC 3.1.3.5
   H2O + dUMP → Deoxyuridine + Phosphate  (cytosol)
   Genes: bana:BARAN1_0251

10. 5,10-Methylenetetrahydrofolate:dUMP C-methyltransferase (rxn32556_c), EC 2.1.1.45
   5-10-Methylenetetrahydrofolate + dUMP → dTMP + Dihydrofolate  (cytosol)
   Genes: gva:HMPREF0424_0404

11. 5'-nucleotidase (dTMP) (rxn29955_c), EC 3.1.3.35, 3.1.3.5
   dTMP + H2O → Thymidine + Phosphate  (cytosol)
   Genes: bana:BARAN1_0251

12. Thymidylate Kinase (rxn33672_c), EC 2.7.4.12, 2.7.4.13, 2.7.4.9
   ATP + H+ + dTMP ⇌ dTDP + ADP  (cytosol)
   Genes: gva:HMPREF0424_1272

13. Atp:Dtdp Phosphotransferase (rxn01512_c), EC 2.7.4.6
   ATP + dTDP ⇌ TTP + ADP  (cytosol)

14. Thioredoxin Reductase (Nadph) (rxn32758_c), EC 1.6.4.5, 1.8.1.9
   NADPH + H+ + trdox ⇌ NADP + trdrd  (cytosol)
   Genes: ffa:FFWV33_10370 or myv:G155_14230 or gva:HMPREF0424_0054 or sfu:Sfum_3874

15. P1,P4-Bis(5'-Uridyl)-Tetraphosphate Uridylohydrolase (rxn00714_c), EC 3.6.1.17
   UppppU + H2O → UTP + H+ + UMP  (cytosol)
   Genes: pas:Pars_2202

16. CTP synthase (rxn33242_c), EC 6.3.4.2
   H2O + ATP + L-Glutamine + UTP → CTP + ADP + Phosphate + L-Glutamate + 2 H+  (cytosol)
   Genes: gva:HMPREF0424_0382

17. CTP aminohydrolase (rxn00407_c), EC 3.5.4.13
   H2O + CTP + H+ ⇌ NH3 + UTP  (cytosol)
   Genes: gva:HMPREF0424_1348

18. Utp:Ammonia Ligase (Adp-Forming) (rxn32058_c), EC 6.3.4.2
   ATP + NH3 + UTP → ADP + Phosphate + CTP + 2 H+  (cytosol)
   Genes: gva:HMPREF0424_0382

19. Ump Kinase (rxn32095_c), EC 2.7.4.14, 2.7.4.22, 2.7.4.4
   ATP + H+ + UMP ⇌ UDP + ADP  (cytosol)
   Genes: oek:FFI11_013145 or gva:HMPREF0424_0807

20. Rxnqt-4150 (rxn31059_c), EC 3.1.3.5
   H2O + UMP → Uridine + Phosphate  (cytosol)
   Genes: bana:BARAN1_0251

21. CARBPSYN-RXN (rxn38060_c), EC 6.3.5.5
   H2CO3 + H2O + 2 ATP + L-Glutamine → Carbamoylphosphate + 2 ADP + Phosphate + L-Glutamate + 2 H+  (cytosol)
   Genes: gva:HMPREF0424_0918 or haxi:HAALTHF_04080n or gva:HMPREF0424_0917

22. ASPCARBTRANS-RXN (rxn35448_c), EC 2.1.3.2
   L-Aspartate + Carbamoylphosphate → N-Carbamoyl-L-aspartate + Phosphate + H+  (cytosol)
   Genes: gva:HMPREF0424_0927

23. Dihydroorotase (rxn35449_c), EC 3.5.2.3
   H+ + N-Carbamoyl-L-aspartate ⇌ H2O + S-Dihydroorotate  (cytosol)
   Genes: gva:HMPREF0424_0926

24. (S)-dihydroorotate:quinone oxidoreductase (rxn31423_c), EC 1.3.5.2
   S-Dihydroorotate + Chinone ⇌ Orotate + Quinol  (cytosol)
   Genes: gva:HMPREF0424_0305

25. (S)-Dihydroorotate:Nad+ Oxidoreductase (rxn01361_c), EC 1.3.1.14, 1.3.3.2
   NAD + S-Dihydroorotate ⇌ NADH + H+ + Orotate  (cytosol)
   Genes: gva:HMPREF0424_0923

26. OPRT (rxn38243_c), EC 2.4.2.10
   PPi + H+ + Orotidylic acid ⇌ PRPP + Orotate  (cytosol)
   Genes: gva:HMPREF0424_0921

27. UMP diphosphorylase (rxn29942_c), EC 2.4.2.9
   Uracil + PRPP → PPi + H+ + UMP  (cytosol)
   Genes: gva:HMPREF0424_0079

28. ATP:pseudouridine 5'-phosphotransferase (rxn02375_c), EC 2.7.1.83
   Pseudouridine + ATP ⇌ Pseudouridine 5'-phosphate + ADP + H+  (cytosol)
   Genes: gva:HMPREF0424_0317

29. ODCase (rxn38244_c), EC 4.1.1.23
   Orotidylic acid + H+ → CO2 + UMP  (cytosol)
   Genes: gva:HMPREF0424_0916 or gva:HMPREF0424_0925

30. 5'-Nucleotidase (Dcmp) (rxn29952_c), EC 3.1.3.-, 3.1.3.5
   H2O + dCMP → Deoxycytidine + Phosphate  (cytosol)
   Genes: bana:BARAN1_0251

31. Cytidine-5'-Monophosphate Phosphohydrolase (rxn32982_c), EC 3.1.3.5, 3.1.3.91
   H2O + CMP → Cytidine + Phosphate  (cytosol)
   Genes: bana:BARAN1_0251

32. Cytidine-5'-Monophosphate Phosphoribohydrolase (rxn15049_c), EC 3.2.2.10
   H2O + CMP ⇌ Cytosine + alpha-D-Ribose 5-phosphate  (cytosol)
   Genes: xpo:XPG1_2741